M_Bacteroides_thetaiotaomicron_VPI_5482 (IdunBurgos/SteadierCom-Case-Studies): TETRAHYDROBIOPTERIN METABOLISM
Organism: Bacteroides thetaiotaomicron
3 reactions and 1 gene.
The model file names no subsystems; reactions are grouped by the subsystem or pathway that their identifiers have in BiGG, VMH, KEGG or MetaCyc, so a group may be only a fragment of its pathway.

reaction | equation | compartment | EC | gene rule | PMID
r0120: GTP 7, 8-8, 9-Dihydrolase | GTP + H2O -> Formamidopyrimidine nucleoside triphosphate | cytoplasm | 3.5.4.16 | 6666666.58896.peg.4188 | -
r0708: 2-Amino-4-Hydroxy-6- (Erythro-1, 2, 3-Trihydroxypropyl) Dihydropteridine Triphosphate 7, 8-8, 9-Dihydrolase | 7,8-dihydroneopterin 3-triphosphate(4-) + H2O -> 2,5-Diamino-6-(5-triphosphoryl-3,4-trihydroxy-2-oxopentyl)- amino-4-oxopyrimidine | cytoplasm | 3.5.4.16 | 6666666.58896.peg.4188 | -
r0777: GTP 7, 8-8, 9-Dihydrolase | 2,5-Diaminopyrimidine nucleoside triphosphate -> 2,5-Diamino-6-(5-triphosphoryl-3,4-trihydroxy-2-oxopentyl)- amino-4-oxopyrimidine | cytoplasm | 3.5.4.16 | 6666666.58896.peg.4188 | -